Pathway: D-Amino acid metabolism - Cupriavidus sp. KK10
KEGG pathway cuk00470
Organism: Cupriavidus sp. KK10 (Prokaryotes > Bacteria > Betaproteobacteria > Cupriavidus)
Projected from a reference pathway through KEGG orthologs, so not all of it need apply to this organism.
Class: Metabolism > Metabolism of other amino acids

[Reactions]
2,5-Dioxopentanoate => 2-Oxoglutarate. 2,5-Dioxopentanoate + NADP+ + H2O <=> 2-Oxoglutarate + NADPH + H+ (R00264, EC 1.2.1.26). Catalysed by 2,5-dioxopentanoate dehydrogenase: KB879_18355, KB879_18765, KB879_19480, KB879_31720.
D-Arginine => 5-Guanidino-2-oxopentanoate. D-Arginine + Acceptor + H2O <=> 5-Guanidino-2-oxopentanoate + Ammonia + Reduced acceptor (R11018, EC 1.4.99.6). Catalysed by D-arginine dehydrogenase: KB879_10425.
D-Ornithine <=> 5-Amino-2-oxopentanoic acid. D-Ornithine + 2-Oxo acid <=> 5-Amino-2-oxopentanoic acid + D-Amino acid (R02459, EC 2.6.1.21). Catalysed by D-alanine transaminase: KB879_24380.
D-Arginine <=> 5-Guanidino-2-oxopentanoate. D-Arginine + 2-Oxo acid <=> 5-Guanidino-2-oxopentanoate + D-Amino acid (R02924, EC 2.6.1.21). Catalysed by D-alanine transaminase: KB879_24380.
L-Alanine <=> D-Alanine (R00401, EC 5.1.1.1). Catalysed by alanine racemase: alr (KB879_22590).
D-Alanine <=> Pyruvate. D-Alanine + 2-Oxoglutarate <=> Pyruvate + D-Glutamate (R01148, EC 2.6.1.21). Catalysed by D-alanine transaminase: KB879_24380.
D-Alanine => D-Alanyl-D-alanine. ATP + 2 D-Alanine <=> ADP + Orthophosphate + D-Alanyl-D-alanine (R01150, EC 6.3.2.4). Catalysed by D-alanine-D-alanine ligase: KB879_28670.
D-Alanine <=> Pyruvate. D-Amino acid + Pyruvate <=> 2-Oxo acid + D-Alanine (R01344, EC 2.6.1.21). Catalysed by D-alanine transaminase: KB879_24380.
D-Glutamine => D-Glutamate. D-Glutamine + H2O <=> D-Glutamate + Ammonia (R01579, EC 3.5.1.38). Catalysed by glutamin-(asparagin-)ase: KB879_21845.
D-Glutamate => UDP-N-acetylmuramoyl-L-alanyl-D-glutamate. ATP + UDP-N-acetylmuramoyl-L-alanine + D-Glutamate <=> ADP + Orthophosphate + UDP-N-acetylmuramoyl-L-alanyl-D-glutamate (R02783, EC 6.3.2.9). Catalysed by UDP-N-acetylmuramoylalanine--D-glutamate ligase: KB879_28690.
L-Glutamate <=> D-Glutamate (R00260, EC 5.1.1.3). Catalysed by glutamate racemase: KB879_24565.
D-Serine <=> Pyruvate. D-Serine <=> Pyruvate + Ammonia (R00221, EC 4.3.1.18). Catalysed by D-serine dehydratase: KB879_10855, KB879_28445.
D-Phenylalanine => Phenylpyruvate. D-Phenylalanine + H2O + Quinone <=> Phenylpyruvate + Ammonia + Hydroquinone (R01374, EC 1.4.5.1). Catalysed by D-amino-acid dehydrogenase: KB879_20010, KB879_04125, KB879_04370, KB879_07730.
D-Phenylalanine <=> Phenylpyruvate. D-Phenylalanine + 2-Oxoglutarate <=> Phenylpyruvate + D-Glutamate (R01582, EC 2.6.1.21). Catalysed by D-alanine transaminase: KB879_24380.
D-Cysteine => Pyruvate. D-Cysteine + H2O <=> Hydrogen sulfide + Ammonia + Pyruvate (R01874, EC 4.4.1.15). Catalysed by D-cysteine desulfhydrase: KB879_22180.
D-Threonine <=> Acetaldehyde + Glycine. D-Threonine <=> Glycine + Acetaldehyde (R08195, EC 4.1.2.42). Catalysed by D-threonine aldolase: KB879_11540.
LL-2,6-Diaminoheptanedioate <=> meso-2,6-Diaminoheptanedioate (R02735, EC 5.1.1.7). Catalysed by diaminopimelate epimerase: dapF (KB879_01005).
meso-2,6-Diaminoheptanedioate => L-Lysine. meso-2,6-Diaminoheptanedioate <=> L-Lysine + CO2 (R00451, EC 4.1.1.20). Catalysed by diaminopimelate decarboxylase: lysA (KB879_29530).
D-Lysine => 6-Amino-2-oxohexanoate. D-Lysine + 2-Oxo acid <=> 6-Amino-2-oxohexanoate + D-Amino acid (R02851, EC 2.6.1.21). Catalysed by D-alanine transaminase: KB879_24380.
